One subsystem of SRR9220541.asm1 (Gibbons-Lab/2021_microbiome_course_data), a genome-scale metabolic model of an organism or community that the file does not name: 10 reactions and 20 genes.
The model file names no subsystems; reactions are grouped by the subsystem or pathway that their identifiers have in BiGG, VMH, KEGG or MetaCyc, so a group may be only a fragment of its pathway.

1. Alanine racemase, EC 5.1.1.1
   L-Alanine <-> D-Alanine  (cytosol)
   Genes: k141_112_20 or k141_21_24 or k141_44_22

2. D-Amino acid dehydrogenase, EC 1.4.99.1
   D-Alanine + Flavin adenine dinucleotide oxidized + H2O -> Flavin adenine dinucleotide reduced + Ammonium + Pyruvate  (cytosol)
   Genes: k141_44_21

3. L-alanine transaminase, EC 2.6.1.2
   2-Oxoglutarate + L-Alanine <-> L-Glutamate + Pyruvate  (cytosol)
   Genes: k141_138_103 or k141_154_4 or k141_249_27

4. Aspartate transaminase, EC 2.6.1.1
   2-Oxoglutarate + L-Aspartate <-> L-Glutamate + Oxaloacetate  (cytosol)
   Genes: k141_112_19 or k141_138_103 or k141_154_4 or k141_18_20 or k141_249_27 or k141_279_75 or k141_280_60 or k141_2_28

5. L-asparaginase, EC 3.5.1.1, 3.5.1.38, 3.5.5.4
   L-Asparagine + H2O -> L-Aspartate + Ammonium  (periplasm)
   Genes: k141_176_75 or k141_21_33

6. L-asparaginase, EC 3.5.1.1, 3.5.1.38, 3.5.5.4
   L-Asparagine + H2O -> L-Aspartate + Ammonium  (cytosol)
   Genes: k141_167_9 or k141_176_75 or k141_21_33 or k141_261_51

7. Asparagine synthase (glutamine-hydrolysing), EC 6.3.5.4
   L-Aspartate + ATP + L-Glutamine + H2O -> AMP + L-Asparagine + L-Glutamate + H+ + Diphosphate  (cytosol)
   Genes: k141_167_9 or k141_302_29

8. Asparagine synthetase, EC 6.3.1.1, 6.3.5.4
   L-Aspartate + ATP + Ammonium -> AMP + L-Asparagine + H+ + Diphosphate  (cytosol)
   Genes: k141_20_3 or k141_21_33 or k141_302_29

9. L-aspartate oxidase, EC 1.4.3.16, 1.4.3.2
   L-Aspartate + H2O + O2 -> Hydrogen peroxide + Ammonium + Oxaloacetate  (cytosol)
   Genes: k141_304_55

10. L-aspartase, EC 4.3.1.1
   L-Aspartate -> Fumarate + Ammonium  (cytosol)
   Genes: k141_71_62

Subsystem: Alanine and Aspartate Metabolism